AGORA2 Staphylococcus aureus 04 02981: Folate metabolism
Organism: Staphylococcus aureus 04 02981
24 reactions and 18 genes.

1. 4-amino-4-deoxychorismate synthase (ADCS), EC 2.6.1.85
   chorismate + L-glutamine => 4-amino-4-deoxychorismate + L-glutamate  (cytosol)
   Genes: 703339.3.697_21.peg or 703339.3.698_22.peg

2. 4-aminobenzoate synthase (ADCL), EC 4.1.3.38
   4-amino-4-deoxychorismate => 4-Aminobenzoate + H+ + Pyruvate  (cytosol)
   Genes: 703339.3.699.peg

3. dihydropteroate synthase (DHPS), EC 2.5.1.15
   2-Amino-4-hydroxy-6-hydroxymethyl-7,8-dihydropteridine + 4-Aminobenzoate => Dihydropteroate + H2O  (cytosol)
   Genes: SA2981_RS02565

4. dihydrofolate synthase (DHFS), EC 6.3.2.12
   ATP + Dihydropteroate + L-glutamate => ADP + 7,8-Dihydrofolate + H+ + phosphate  (cytosol)
   Genes: 703339.3.1653_11_19.peg

5. dihydrofolate reductase (DHFOR2), EC 1.5.1.3
   7,8-Dihydrofolate + NADP+ <=> Folate + NADPH  (cytosol)
   Genes: SA2981_RS07315

6. Dihydrofolate Reductase (DHFR), EC 1.5.1.3
   7,8-Dihydrofolate + H+ + NADPH <=> NADP+ + 5,6,7,8-Tetrahydrofolate  (cytosol)
   Genes: 703339.3.1406_12.peg

7. TetrahydrofolateL-glutamate gamma-ligase (ADP-forming) (FPGS_tm), EC 6.3.2.17
   ATP + L-glutamate + 5,6,7,8-Tetrahydrofolate => ADP + H+ + phosphate + Tetrahydrofolyl-[Glu](2)  (cytosol)
   Genes: 703339.3.1653_11_19.peg

8. Formate-Tetrahydrofolate Ligase (FTHFL), EC 6.3.2.17
   ATP + Formate + 5,6,7,8-Tetrahydrofolate => 10-Formyltetrahydrofolate + ADP + phosphate  (cytosol)
   Genes: SA2981_RS08930

9. Folylpolyglutamate Synthetase (10Fthf) (FPGS7), EC 6.3.2.17
   10-Formyltetrahydrofolate + ATP + 4 L-glutamate => 10-formyltetrahydrofolate-[Glu](5) + ADP + 3 H2O + H+ + phosphate  (cytosol)
   Genes: SA2981_RS08545 and SA2981_RS08545

10. Methenyltetrahydrofolate Cyclohydrolase (MTHFC), EC 3.5.4.9
   H2O + 5,10-Methenyltetrahydrofolate <=> 10-Formyltetrahydrofolate + H+  (cytosol)
   Genes: SA2981_RS08930 or (SA2981_RS05360 and SA2981_RS05360)

11. dihydropteroate synthase (FOLD3), EC 2.5.1.15
   2-Amino-4-hydroxy-6-hydroxymethyl-7,8-dihydropteridine diphosphate + 4-Aminobenzoate => Dihydropteroate + Diphosphate  (cytosol)
   Genes: 703339.3.494.peg

12. alkaline phosphatase (Dihydroneopterin) (AKP1), EC 3.1.3.1
   7,8-dihydroneopterin 3-triphosphate(4-) + 3 H2O => Dihydroneopterin + 2 H+ + 3 phosphate  (cytosol)
   Genes: SA2981_RS13885

13. dihydroneopterin aldolase (DHNPA), EC 4.1.2.25
   Dihydroneopterin => 2-Amino-4-hydroxy-6-hydroxymethyl-7,8-dihydropteridine + glycolaldehyde  (cytosol)
   Genes: 703339.3.495_7.peg

14. 2-amino-4-hydroxy-6-hydroxymethyldihydropteridine diphosphokinase (HPPK), EC 2.7.6.3
   2-Amino-4-hydroxy-6-hydroxymethyl-7,8-dihydropteridine + ATP => 2-Amino-4-hydroxy-6-hydroxymethyl-7,8-dihydropteridine diphosphate + AMP + H+  (cytosol)
   Genes: 703339.3.496.peg

15. Meso-diaminopimelate D-dehydrogenase (DAPMDH), EC 1.4.1.16
   meso-2,6-Diaminoheptanedioate + H2O + NADP+ <=> H+ + L-2-Amino-6-oxopimelate + NADPH + Ammonium  (cytosol)
   Genes: 703339.3.1380.peg

16. Dihydroneopterin triphosphate pyrophosphatase (DNTPPA), EC 3.6.1.-
   7,8-dihydroneopterin 3-triphosphate(4-) + H2O => Dihydroneopterin monophosphate + H+ + Diphosphate  (cytosol)

17. Dihydroneopterin monophosphate dephosphorylase (DNMPPA), EC 3.6.1.-
   Dihydroneopterin monophosphate + H2O => Dihydroneopterin + phosphate  (cytosol)

18. 5-Formethyltetrahydrofolate Cyclo-Ligase (FTHFCL), EC 6.3.3.2
   5-formyltetrahydrofolate(2-) + ATP => ADP + 5,10-Methenyltetrahydrofolate + phosphate  (cytosol)
   Genes: SA2981_RS07980

19. Methylenetetrahydrofolate Dehydrogenase (NADP) (MTHFD), EC 1.5.1.5
   5,10-Methylenetetrahydrofolate + NADP+ <=> 5,10-Methenyltetrahydrofolate + NADPH  (cytosol)
   Genes: SA2981_RS05360 and SA2981_RS05360

20. methylenetetrahydrofolate reductase NADPH2 (METFR), EC 1.5.1.20
   5-Methyltetrahydrofolate + NADP+ <=> 2 H+ + 5,10-Methylenetetrahydrofolate + NADPH  (cytosol)
   Genes: SA2981_RS01830

21. GTP 7, 8-8, 9-Dihydrolase (r0120), EC 3.5.4.16
   GTP + H2O => Formamidopyrimidine nucleoside triphosphate  (cytosol)
   Genes: SA2981_RS02900

22. Formamidopyrimidine Nucleoside Triphosphate 7, 8-8, 9-Dihydrolase (r0775), EC 3.5.4.16
   Formamidopyrimidine nucleoside triphosphate + H2O => 2,5-Diaminopyrimidine nucleoside triphosphate + Formate + H+  (cytosol)
   Genes: SA2981_RS02900

23. GTP 7, 8-8, 9-Dihydrolase (r0777), EC 3.5.4.16
   2,5-Diaminopyrimidine nucleoside triphosphate => 2,5-Diamino-6-(5-triphosphoryl-3,4-trihydroxy-2-oxopentyl)- amino-4-oxopyrimidine  (cytosol)
   Genes: SA2981_RS02900

24. 2-Amino-4-Hydroxy-6- (Erythro-1, 2, 3-Trihydroxypropyl) Dihydropteridine Triphosphate 7, 8-8, 9-Dihydrolase (r0708), EC 3.5.4.16
   7,8-dihydroneopterin 3-triphosphate(4-) + H2O => 2,5-Diamino-6-(5-triphosphoryl-3,4-trihydroxy-2-oxopentyl)- amino-4-oxopyrimidine  (cytosol)
   Genes: SA2981_RS02900